# Metabolic pathways - Salmonella enterica subsp. enterica serovar Heidelberg B182 (part 7 of 10)
KEGG pathway shb01100
Organism: Salmonella enterica subsp. enterica serovar Heidelberg B182 (Prokaryotes > Bacteria > Enterobacteria > Salmonella)
Derived from the reference map by orthology, which does not show that the pathway is active here.

## Further reactions
- (S)-1-Pyrroline-5-carboxylate <=> L-Proline. L-Proline + NAD+ <=> (S)-1-Pyrroline-5-carboxylate + NADH + H+ (R01248, EC 1.5.1.2). Catalysed by pyrroline-5-carboxylate reductase: SU5_01078.
- 1,6-Anhydro-N-acetyl-beta-muramate <=> N-Acetylmuramic acid 6-phosphate. ATP + 1,6-Anhydro-N-acetyl-beta-muramate + H2O <=> ADP + N-Acetylmuramic acid 6-phosphate (R12755, EC 2.7.1.170). Catalysed by anhydro-N-acetylmuramic acid kinase: SU5_02059.
- Prephenate <=> L-Arogenate. Oxaloacetate + L-Arogenate <=> L-Aspartate + Prephenate (R01731, EC 2.6.1.57). Catalysed by aromatic-amino-acid transaminase: SU5_0323.
- Pectin <=> Pectate. Pectin + n H2O <=> n Methanol + Pectate (R02362, EC 3.1.1.11). Catalysed by pectinesterase: SU5_01458.
- L-Ornithine <=> D-Ornithine (R00672, EC 5.1.1.10, 5.1.1.12). Catalysed by ornithine racemase: SU5_02953; amino-acid racemase: SU5_03504.
- L-Arogenate <=> L-Phenylalanine. L-Arogenate <=> L-Phenylalanine + H2O + CO2 (R00691, EC 4.2.1.51). Catalysed by chorismate mutase / prephenate dehydratase: SU5_03204.
- N-Acetyl-D-glucosamine <=> N-Acetyl-D-glucosamine 6-phosphate. ATP + N-Acetyl-D-glucosamine <=> ADP + N-Acetyl-D-glucosamine 6-phosphate (R01201, EC 2.7.1.59). Catalysed by N-acetylglucosamine kinase: SU5_01846.
- L-Ornithine <=> Putrescine. L-Ornithine <=> Putrescine + CO2 (R00670, EC 4.1.1.17). Catalysed by ornithine decarboxylase: SU5_01385, SU5_03613.
- Hexadecanoic acid <=> Palmitoyl-CoA. ATP + Hexadecanoic acid + CoA <=> AMP + Palmitoyl-CoA + Diphosphate (R01280, EC 6.2.1.3). Catalysed by long-chain-fatty-acid---CoA ligase: SU5_02421.
- Ubiquinone + NADH + H+ => Ubiquinol + NAD+. Ubiquinone + NADH + H+ + 4 H+ <=> Ubiquinol + NAD+ + 4 H+ (R11945, EC 7.1.1.2). Catalysed by NADH-quinone oxidoreductase subunit A: SU5_02922; NADH-quinone oxidoreductase subunit B: SU5_02921; NADH-quinone oxidoreductase subunit E: SU5_02919; NADH-quinone oxidoreductase subunit F: SU5_02918; NADH-quinone oxidoreductase subunit G: SU5_02917; NADH-quinone oxidoreductase subunit H: SU5_02916; NADH-quinone oxidoreductase subunit I: SU5_02915; NADH-quinone oxidoreductase subunit J: SU5_02914; NADH-quinone oxidoreductase subunit K: SU5_02913; NADH-quinone oxidoreductase subunit L: SU5_02912; NADH-quinone oxidoreductase subunit M: SU5_02911; NADH-quinone oxidoreductase subunit N: SU5_02910; NADH-quinone oxidoreductase subunit C/D: SU5_02920.
- D-Ribose 5-phosphate <=> 5-Phospho-alpha-D-ribose 1-diphosphate. ATP + D-Ribose 5-phosphate <=> AMP + 5-Phospho-alpha-D-ribose 1-diphosphate (R01049, EC 2.7.6.1). Catalysed by ribose-phosphate pyrophosphokinase: SU5_02384.
- 2-Oxoadipate <=> Glutaryl-CoA. 2-Oxoadipate + CoA + NAD+ <=> Glutaryl-CoA + CO2 + NADH + H+ (R01933, EC 1.2.1.-). Catalysed by dihydrolipoyl dehydrogenase: SU5_0789; 2-oxoglutarate dehydrogenase E2 component (dihydrolipoamide succinyltransferase): SU5_01416.
- Malonyl-[acyl-carrier protein] + Hexadecanoyl-[acp] <=> 3-Oxostearoyl-[acp]. Hexadecanoyl-[acp] + Malonyl-[acyl-carrier protein] <=> 3-Oxostearoyl-[acp] + Acyl-carrier protein + CO2 (R07762, EC 2.3.1.179, 2.3.1.41). Catalysed by 3-oxoacyl-[acyl-carrier-protein] synthase I: SU5_02973; 3-oxoacyl-[acyl-carrier-protein] synthase II: SU5_01823.
- 3-Oxostearoyl-[acp] <=> (3R)-3-Hydroxyoctadecanoyl-[acyl-carrier protein]. 3-Oxostearoyl-[acp] + NADPH + H+ <=> (3R)-3-Hydroxyoctadecanoyl-[acyl-carrier protein] + NADP+ (R07763, EC 1.1.1.100). Catalysed by 3-oxoacyl-[acyl-carrier protein] reductase: SU5_01821, SU5_03525.
- (3R)-3-Hydroxyoctadecanoyl-[acyl-carrier protein] <=> (2E)-Octadecenoyl-[acp]. (3R)-3-Hydroxyoctadecanoyl-[acyl-carrier protein] <=> (2E)-Octadecenoyl-[acp] + H2O (R07764, EC 2.3.1.-, 4.2.1.-). Catalysed by 3-hydroxyacyl-[acyl-carrier-protein] dehydratase: SU5_0876.
- (2E)-Octadecenoyl-[acp] <=> Octadecanoyl-[acyl-carrier protein]. (2E)-Octadecenoyl-[acp] + NADH + H+ <=> Octadecanoyl-[acyl-carrier protein] + NAD+ (R07765, EC 1.3.1.9). Catalysed by enoyl-[acyl-carrier protein] reductase I: SU5_02309.
- Octanoic acid <=> [Lipoyl-carrier protein E2]-N6-octanoyl-L-lysine. ATP + Octanoic acid + Lipoyl-carrier protein E2 <=> [Lipoyl-carrier protein E2]-N6-octanoyl-L-lysine + AMP + Diphosphate (R12429, EC 6.3.1.20). Catalysed by lipoate---protein ligase: SU5_0614.
- Retinol <=> Retinal. Retinol + NAD+ <=> Retinal + NADH + H+ (R02124, EC 1.1.1.1). Catalysed by alcohol dehydrogenase: SU5_0142; S-(hydroxymethyl)glutathione dehydrogenase / alcohol dehydrogenase: SU5_02239; alcohol dehydrogenase, propanol-preferring: SU5_02180.
- CoA <=> Acyl-carrier protein. CoA + Apo-[acyl-carrier protein] <=> Adenosine 3',5'-bisphosphate + Acyl-carrier protein (R01625, EC 2.7.8.7, 2.7.8.-). Catalysed by holo-[acyl-carrier protein] synthase: SU5_03173; enterobactin synthetase component D / holo-[acyl-carrier protein] synthase: SU5_01274; 4'-phosphopantetheinyl transferase: SU5_04057.
- Acyl-carrier protein <=> Pantetheine 4'-phosphate. Acyl-carrier protein + H2O <=> Pantetheine 4'-phosphate + Apo-[acyl-carrier protein] (R01623, EC 3.1.4.14). Catalysed by acyl carrier protein phosphodiesterase: SU5_01095.
- Pantetheine 4'-phosphate <=> Dephospho-CoA. Dephospho-CoA + H2O <=> Pantetheine 4'-phosphate + AMP (R03036, EC 3.6.1.9). Catalysed by nucleoside triphosphate diphosphatase: SU5_03435.
- Acetoacetyl-CoA <=> Acetoacetate. Acetoacetyl-CoA + Acetate <=> Acetoacetate + Acetyl-CoA (R01359, EC 2.8.3.8). Catalysed by acetate CoA-transferase: SU5_01975.
- (S)-3-Hydroxybutanoyl-CoA <=> (R)-3-Hydroxybutanoyl-CoA (R03276, EC 5.1.2.3). Catalysed by 3-hydroxyacyl-CoA dehydrogenase / enoyl-CoA hydratase / 3-hydroxybutyryl-CoA epimerase: SU5_02983; 3-hydroxyacyl-CoA dehydrogenase / enoyl-CoA hydratase / 3-hydroxybutyryl-CoA epimerase / enoyl-CoA isomerase: SU5_091.
- 3-Oxopropanoate <=> beta-Alanine. beta-Alanine + 2-Oxoglutarate <=> 3-Oxopropanoate + L-Glutamate (R00908, EC 2.6.1.19). Catalysed by 4-aminobutyrate aminotransferase / (S)-3-amino-2-methylpropionate transaminase / 5-aminovalerate transaminase: SU5_03277.
- Propanoyl-CoA <=> Propanoyl phosphate. Propanoyl-CoA + Orthophosphate <=> Propanoyl phosphate + CoA (R00921, EC 2.3.1.222, 2.3.1.8). Catalysed by phosphate acetyltransferase: SU5_02932; phosphate propanoyltransferase: SU5_02641.
- Propanoyl-CoA <=> 2-Methylacetoacetyl-CoA. Propanoyl-CoA + Acetyl-CoA <=> CoA + 2-Methylacetoacetyl-CoA (R00927, EC 2.3.1.16). Catalysed by acetyl-CoA acyltransferase: SU5_02984, SU5_090.
- 2,5-Dichloro-4-oxohex-2-enedioate <=> 2,5-Dichloro-carboxymethylenebut-2-en-4-olide. 2,5-Dichloro-carboxymethylenebut-2-en-4-olide + H2O <=> 2,5-Dichloro-4-oxohex-2-enedioate (R06835, EC 3.1.1.45). Catalysed by carboxymethylenebutenolidase: SU5_076.
- Fumarate <=> L-Aspartate. L-Aspartate <=> Fumarate + Ammonia (R00490, EC 4.3.1.1). Catalysed by aspartate ammonia-lyase: SU5_0400.
- L-Glutamate <=> L-Glutamine. L-Glutamine + H2O <=> L-Glutamate + Ammonia (R00256, EC 3.5.1.2, 6.3.5.5). Catalysed by glutaminase: SU5_02135; carbamoyl-phosphate synthase large subunit: SU5_0702; carbamoyl-phosphate synthase small subunit: SU5_0701.
- 2-Oxoglutaramate <=> 2-Oxoglutarate. 2-Oxoglutaramate + H2O <=> 2-Oxoglutarate + Ammonia (R00269, EC 3.5.1.3). Catalysed by omega-amidase: SU5_0944.
- L-Glutamate <=> D-Glutamate (R00260, EC 5.1.1.3). Catalysed by glutamate racemase: SU5_0222.
- 2-Oxoglutarate <=> L-Glutamate. 2 L-Glutamate + NADP+ <=> L-Glutamine + 2-Oxoglutarate + NADPH + H+ (R00114, EC 1.4.1.13). Catalysed by glutamate synthase (NADPH) large chain: SU5_03815; glutamate synthase (NADPH) small chain: SU5_03816.
- L-Glutamate <=> (S)-1-Pyrroline-5-carboxylate. (S)-1-Pyrroline-5-carboxylate + NAD+ + 2 H2O <=> L-Glutamate + NADH + H+ (R00707, EC 1.2.1.88). Catalysed by RHH-type transcriptional regulator, proline utilization regulon repressor / proline dehydrogenase / delta 1-pyrroline-5-carboxylate dehydrogenase: SU5_01753.
- 2-Oxoglutarate <=> L-Glutamate. L-Glutamate + NAD+ + H2O <=> 2-Oxoglutarate + Ammonia + NADH + H+ (R00243, EC 1.4.1.3). Catalysed by glutamate dehydrogenase (NAD(P)+): SU5_02399.
- Glyoxylate <=> 2-Hydroxy-3-oxopropanoate. 2 Glyoxylate <=> 2-Hydroxy-3-oxopropanoate + CO2 (R00013, EC 4.1.1.47). Catalysed by tartronate-semialdehyde synthase: SU5_01211.
- 2-Hydroxy-3-oxopropanoate <=> 2-Dehydro-3-deoxy-D-glucarate. 2-Hydroxy-3-oxopropanoate + Pyruvate <=> 2-Dehydro-3-deoxy-D-glucarate (R03277, EC 4.1.2.20). Catalysed by 2-dehydro-3-deoxyglucarate aldolase: SU5_03742.
- Glyoxylate <=> Glycolate. Glycolate + NADP+ <=> Glyoxylate + NADPH + H+ (R00465, EC 1.1.1.79). Catalysed by glyoxylate/hydroxypyruvate/2-ketogluconate reductase: SU5_04122; glyoxylate/hydroxypyruvate reductase: SU5_01763.
- (4R)-4-Hydroxy-2-oxoglutarate <=> L-erythro-4-Hydroxyglutamate. L-erythro-4-Hydroxyglutamate + 2-Oxoglutarate <=> (4R)-4-Hydroxy-2-oxoglutarate + L-Glutamate (R05052, EC 2.6.1.1). Catalysed by aspartate aminotransferase: SU5_01627.
- L-erythro-4-Hydroxyglutamate <=> L-1-Pyrroline-3-hydroxy-5-carboxylate. L-1-Pyrroline-3-hydroxy-5-carboxylate + NAD+ + 2 H2O <=> L-erythro-4-Hydroxyglutamate + NADH + H+ (R04444, EC 1.2.1.88). Catalysed by RHH-type transcriptional regulator, proline utilization regulon repressor / proline dehydrogenase / delta 1-pyrroline-5-carboxylate dehydrogenase: SU5_01753.
- L-erythro-4-Hydroxyglutamate <=> L-1-Pyrroline-3-hydroxy-5-carboxylate. L-1-Pyrroline-3-hydroxy-5-carboxylate + NADP+ + 2 H2O <=> L-erythro-4-Hydroxyglutamate + NADPH + H+ (R04445, EC 1.2.1.88). Catalysed by RHH-type transcriptional regulator, proline utilization regulon repressor / proline dehydrogenase / delta 1-pyrroline-5-carboxylate dehydrogenase: SU5_01753.
- L-erythro-4-Hydroxyglutamate <=> L-4-Hydroxyglutamate semialdehyde. L-erythro-4-Hydroxyglutamate + NADH + H+ <=> L-4-Hydroxyglutamate semialdehyde + NAD+ + H2O (R05051, EC 1.2.1.88). Catalysed by RHH-type transcriptional regulator, proline utilization regulon repressor / proline dehydrogenase / delta 1-pyrroline-5-carboxylate dehydrogenase: SU5_01753.
- Pyridoxine <=> Pyridoxine phosphate. ATP + Pyridoxine <=> ADP + Pyridoxine phosphate (R01909, EC 2.7.1.35). Catalysed by pyridoxine kinase: SU5_02063, SU5_03037.
- Hydroxypyruvate <=> 2-Hydroxy-3-oxopropanoate (R01394, EC 5.3.1.22). Catalysed by hydroxypyruvate isomerase: SU5_01212.
- Glycine <=> L-2-Amino-3-oxobutanoic acid. Acetyl-CoA + Glycine <=> CoA + L-2-Amino-3-oxobutanoic acid (R00371, EC 2.3.1.29). Catalysed by glycine C-acetyltransferase: SU5_04186.
- Glycine <=> L-Threonine. L-Threonine <=> Glycine + Acetaldehyde (R00751, EC 4.1.2.48). Catalysed by threonine aldolase: SU5_01565.
- L-Threonine <=> L-2-Amino-3-oxobutanoic acid. L-Threonine + NAD+ <=> L-2-Amino-3-oxobutanoic acid + NADH + H+ (R01465, EC 1.1.1.103). Catalysed by threonine 3-dehydrogenase: SU5_04185.
- Ammonia <=> Hydroxylamine. Ammonia + NAD+ + H2O <=> Hydroxylamine + NADH + H+ (R00143, EC 1.7.99.1). Catalysed by hydroxylamine reductase: SU5_01568.
- Ammonia <=> Carbamoyl phosphate. ATP + Ammonia + HCO3- <=> ADP + Carbamoyl phosphate + H2O (R00150, EC 2.7.2.2). Catalysed by carbamate kinase: SU5_01225, SU5_0514.
- Carbamoyl phosphate + Oxamate <=> Oxalureate. Carbamoyl phosphate + Oxamate <=> Orthophosphate + Oxalureate (R02937, EC 2.1.3.5). Catalysed by oxamate carbamoyltransferase subunit AllF: SU5_01222.
- L-Aspartate <=> D-Aspartate (R00491, EC 5.1.1.13). Catalysed by aspartate racemase: SU5_0554.
- Pyruvate <=> (S)-Lactate. (S)-Lactate + 2 Ferricytochrome c <=> Pyruvate + 2 Ferrocytochrome c + 2 H+ (R00196, EC 1.1.2.3). Catalysed by L-lactate dehydrogenase (cytochrome): SU5_04171.
- Acetate <=> Acetyl adenylate. ATP + Acetate <=> Diphosphate + Acetyl adenylate (R00316, EC 6.2.1.1). Catalysed by acetyl-CoA synthetase: SU5_0348.
- Acetyl adenylate <=> Acetyl-CoA. Acetyl adenylate + CoA <=> AMP + Acetyl-CoA (R00236, EC 6.2.1.1). Catalysed by acetyl-CoA synthetase: SU5_0348.
- Acetaldehyde <=> Acetate. Acetaldehyde + NADP+ + H2O <=> Acetate + NADPH + H+ (R00711, EC 1.2.1.-). Catalysed by aldehyde dehydrogenase: SU5_04157.
- Acetaldehyde <=> Phosphonoacetaldehyde. Phosphonoacetaldehyde + H2O <=> Acetaldehyde + Orthophosphate (R00747, EC 3.11.1.1). Catalysed by phosphonoacetaldehyde hydrolase: SU5_01124.
- Acetyl phosphate <=> Acetate. Acetyl phosphate + H2O <=> Acetate + Orthophosphate (R00317, EC 3.6.1.7). Catalysed by acylphosphatase: SU5_01718.
- Pyruvate <=> Acetyl-CoA. Acetyl-CoA + Formate <=> CoA + Pyruvate (R00212, EC 2.3.1.54). Catalysed by formate C-acetyltransferase: SU5_01602, SU5_03735.
- Pyruvate <=> (R)-Lactate. (R)-Lactate + NAD+ <=> Pyruvate + NADH + H+ (R00704, EC 1.1.1.28). Catalysed by D-lactate dehydrogenase (quinone): SU5_02760; D-lactate dehydrogenase: SU5_02259.
- Pyruvate <=> L-Cysteine. L-Cysteine + H2O <=> Hydrogen sulfide + Pyruvate + Ammonia (R00782, EC 4.4.1.13). Catalysed by cysteine-S-conjugate beta-lyase: SU5_03657; cysteine-S-conjugate beta-lyase: SU5_02170.
- L-Cystine <=> Thiocysteine. L-Cystine + H2O <=> Pyruvate + Ammonia + Thiocysteine (R02408, EC 4.4.1.13). Catalysed by cysteine-S-conjugate beta-lyase: SU5_03657; cysteine-S-conjugate beta-lyase: SU5_02170.
- L-Cysteate <=> 3-Sulfopyruvate. L-Cysteate + 2-Oxoglutarate <=> 3-Sulfopyruvate + L-Glutamate (R02433, EC 2.6.1.1). Catalysed by aspartate aminotransferase: SU5_01627.
- D-Alanine <=> D-Alanyl-D-alanine. ATP + 2 D-Alanine <=> ADP + Orthophosphate + D-Alanyl-D-alanine (R01150, EC 6.3.2.4). Catalysed by D-alanine-D-alanine ligase: SU5_01072, SU5_0764.
- Pyruvate <=> Mercaptopyruvate. Mercaptopyruvate + Thioredoxin <=> Hydrogen sulfide + Pyruvate + Thioredoxin disulfide (R03105, EC 2.8.1.2). Catalysed by thiosulfate/3-mercaptopyruvate sulfurtransferase: SU5_03130.
- L-Cysteine <=> D-Cysteine (R00903, EC 5.1.1.10). Catalysed by amino-acid racemase: SU5_03504.
- D-Cysteine <=> Pyruvate. D-Cysteine + H2O <=> Hydrogen sulfide + Ammonia + Pyruvate (R01874, EC 4.4.1.15). Catalysed by D-cysteine desulfhydrase: SU5_02557.
- Pyruvate <=> Acetate. Pyruvate + Ubiquinone + H2O <=> Acetate + Ubiquinol + CO2 (R03145, EC 1.2.5.1). Catalysed by pyruvate dehydrogenase (quinone): SU5_01566.
- 3-Sulfinylpyruvate <=> 3-Sulfino-L-alanine. 3-Sulfino-L-alanine + 2-Oxoglutarate <=> 3-Sulfinylpyruvate + L-Glutamate (R02619, EC 2.6.1.1). Catalysed by aspartate aminotransferase: SU5_01627.
- L-Cysteine + [Enzyme]-cysteine <=> [Enzyme]-S-sulfanylcysteine. [Enzyme]-cysteine + L-Cysteine <=> [Enzyme]-S-sulfanylcysteine + L-Alanine (R07460, EC 2.8.1.7). Catalysed by cysteine desulfurase: SU5_03140.
- Pyruvate <=> (R)-Lactate. (R)-Lactate + Quinone <=> Pyruvate + Hydroquinone (R11591, EC 1.1.5.12). Catalysed by D-lactate dehydrogenase (quinone): SU5_02760.
- Mercaptopyruvate <=> L-Cysteine. L-Cysteine + 2-Oxoglutarate <=> Mercaptopyruvate + Glutamate (R00896, EC 2.6.1.1). Catalysed by aspartate aminotransferase: SU5_01627.
- Methylglyoxal <=> Hydroxyacetone. Methylglyoxal + NADPH + H+ <=> Hydroxyacetone + NADP+ (R02528, EC 1.1.1.-). Catalysed by NADP-dependent alcohol dehydrogenase: SU5_03660.
- Phosphoenolpyruvate <=> Pyruvate. Nucleoside triphosphate + Pyruvate <=> NDP + Phosphoenolpyruvate (R02320, EC 2.7.1.40). Catalysed by pyruvate kinase: SU5_01995, SU5_02499.
- Oxaloacetate <=> L-Aspartate. L-Aspartate + H2O + Oxygen <=> Oxaloacetate + Ammonia + Hydrogen peroxide (R00357, EC 1.4.3.16). Catalysed by L-aspartate oxidase: SU5_03184.
- Oxaloacetate <=> Pyruvate. Oxaloacetate + 2 Sodium cation <=> Pyruvate + CO2 + 2 Sodium cation (R12212, EC 7.2.4.2). Catalysed by oxaloacetate decarboxylase (Na+ extruding) subunit alpha: SU5_01439, SU5_03836, SU5_0691; oxaloacetate decarboxylase (Na+ extruding) subunit gamma: SU5_01438, SU5_03837, SU5_0692; carboxybiotin decarboxylase: SU5_01440, SU5_03835, SU5_0690.
- L-Threonine <=> L-Threonine O-3-phosphate. L-Threonine + ATP <=> L-Threonine O-3-phosphate + ADP (R06531, EC 2.7.1.177). Catalysed by L-threonine kinase: SU5_02652.
- L-Threonine O-3-phosphate <=> D-1-Aminopropan-2-ol O-phosphate. L-Threonine O-3-phosphate <=> D-1-Aminopropan-2-ol O-phosphate + CO2 (R06530, EC 4.1.1.81). Catalysed by threonine-phosphate decarboxylase: SU5_01335.
- 2-Oxoglutarate <=> Succinyl-CoA. 2-Oxoglutarate + CoA + NAD+ <=> Succinyl-CoA + CO2 + NADH + H+ (R08549, EC 1.2.1.105). Catalysed by 2-oxoglutarate dehydrogenase E1 component: SU5_01415; dihydrolipoyl dehydrogenase: SU5_0789; 2-oxoglutarate dehydrogenase E2 component (dihydrolipoamide succinyltransferase): SU5_01416.
- D-Glutamate <=> D-Glutamine. D-Glutamine + H2O <=> D-Glutamate + Ammonia (R01579, EC 3.5.1.2). Catalysed by glutaminase: SU5_02135.
- L-Glutamine <=> D-Glutamine (R00579, EC 5.1.1.10). Catalysed by amino-acid racemase: SU5_03504.
- (3S)-Citramalyl-CoA <=> Itaconyl-CoA. (3S)-Citramalyl-CoA <=> Itaconyl-CoA + H2O (R02491, EC 4.2.1.56). Catalysed by itaconyl-CoA hydratase: SU5_03617.
- Succinate semialdehyde <=> 2,4-Dihydroxyhept-2-enedioate. Succinate semialdehyde + Pyruvate <=> 2,4-Dihydroxyhept-2-enedioate (R01647, EC 4.1.2.52). Catalysed by 4-hydroxy-2-oxoheptanedioate aldolase: SU5_01737.
- 4-Hydroxybutanoic acid <=> Succinate semialdehyde. 4-Hydroxybutanoic acid + NAD+ <=> Succinate semialdehyde + NADH + H+ (R01644, EC 1.1.1.61). Catalysed by 4-hydroxybutyrate dehydrogenase / sulfolactaldehyde 3-reductase: SU5_0119.
- 2-Methylpropanoyl-CoA <=> 2-Methylprop-2-enoyl-CoA. 2-Methylpropanoyl-CoA + Acceptor <=> 2-Methylprop-2-enoyl-CoA + Reduced acceptor (R02661, EC 1.3.8.7). Catalysed by acyl-CoA dehydrogenase: SU5_01526.
- 2-Methylprop-2-enoyl-CoA <=> (S)-3-Hydroxyisobutyryl-CoA. 2-Methylprop-2-enoyl-CoA + H2O <=> (S)-3-Hydroxyisobutyryl-CoA (R04224, EC 4.2.1.17). Catalysed by 3-hydroxyacyl-CoA dehydrogenase / enoyl-CoA hydratase / 3-hydroxybutyryl-CoA epimerase: SU5_02983; 3-hydroxyacyl-CoA dehydrogenase / enoyl-CoA hydratase / 3-hydroxybutyryl-CoA epimerase / enoyl-CoA isomerase: SU5_091.
- (S)-Methylmalonate semialdehyde <=> L-3-Aminoisobutanoate. L-3-Aminoisobutanoate + 2-Oxoglutarate <=> (S)-Methylmalonate semialdehyde + L-Glutamate (R04188, EC 2.6.1.22). Catalysed by 4-aminobutyrate aminotransferase / (S)-3-amino-2-methylpropionate transaminase / 5-aminovalerate transaminase: SU5_03277.
- (9Z,12Z,15Z)-Octadecatrienoic acid <=> Phosphatidylcholine. Phosphatidylcholine + H2O <=> 1-Acyl-sn-glycero-3-phosphocholine + (9Z,12Z,15Z)-Octadecatrienoic acid (R07859, EC 3.1.1.4). Catalysed by phospholipase A1/A2: SU5_066.
- (9Z,12Z,15Z)-Octadecatrienoic acid <=> Phosphatidylcholine. Phosphatidylcholine + H2O <=> 2-Acyl-sn-glycero-3-phosphocholine + (9Z,12Z,15Z)-Octadecatrienoic acid (R07860, EC 3.1.1.32). Catalysed by phospholipase A1/A2: SU5_066.
- D-Phenylalanine <=> Phenylpyruvate. D-Phenylalanine + H2O + Quinone <=> Phenylpyruvate + Ammonia + Hydroquinone (R01374, EC 1.4.5.1). Catalysed by D-amino-acid dehydrogenase: SU5_02407.
- Phenylacetic acid <=> Phenylacetaldehyde. Phenylacetaldehyde + NAD+ + H2O <=> Phenylacetic acid + NADH + H+ (R02536, EC 1.2.1.39). Catalysed by phenylacetaldehyde dehydrogenase: SU5_03627.
- 2,5-Dihydroxybenzoate <=> Maleylpyruvate. 2,5-Dihydroxybenzoate + Oxygen <=> Maleylpyruvate (R02656, EC 1.13.11.4). Catalysed by gentisate 1,2-dioxygenase: SU5_02770.
- 3-Fumarylpyruvate <=> Fumarate + Pyruvate. 3-Fumarylpyruvate + H2O <=> Fumarate + Pyruvate (R01085, EC 3.7.1.20). Catalysed by fumarylpyruvate hydrolase: SU5_02769.
- L-Phenylalanine <=> N-Acetyl-L-phenylalanine. Acetyl-CoA + L-Phenylalanine <=> CoA + N-Acetyl-L-phenylalanine (R00693, EC 2.3.1.53). Catalysed by L-phenylalanine/L-methionine N-acetyltransferase: SU5_04021.
- L-Phenylalanine <=> 2-Phenylacetamide. L-Phenylalanine + Oxygen <=> 2-Phenylacetamide + CO2 (R00698, EC 1.11.1.21). Catalysed by catalase-peroxidase: SU5_0205.
- 4-Hydroxyphenylacetaldehyde <=> 4-Hydroxyphenylacetate. 4-Hydroxyphenylacetaldehyde + NAD+ + H2O <=> 4-Hydroxyphenylacetate + NADH + H+ (R02695, EC 1.2.1.39). Catalysed by phenylacetaldehyde dehydrogenase: SU5_03627.
- 4-Hydroxyphenylacetate <=> 3,4-Dihydroxyphenylacetate. 4-Hydroxyphenylacetate + Oxygen + NADH + H+ <=> 3,4-Dihydroxyphenylacetate + NAD+ + H2O (R02698, EC 1.14.14.9). Catalysed by 4-hydroxyphenylacetate 3-monooxygenase: SU5_01730; flavin reductase (NADH): SU5_01729.
- Mandelonitrile <=> Prunasin. Prunasin + H2O <=> Mandelonitrile + D-Glucose (R02558, EC 3.2.1.21). Catalysed by beta-glucosidase: SU5_02759.
- Prunasin <=> Amygdalin. Prunasin + D-Glucose <=> Amygdalin + H2O (R02985, EC 3.2.1.21). Catalysed by beta-glucosidase: SU5_02759.
- Quercetin <=> Isoquercitrin. Isoquercitrin + H2O <=> Quercetin + beta-D-Glucose (R13065, EC 3.2.1.21). Catalysed by beta-glucosidase: SU5_02759.
- 4-Coumaryl alcohol <=> p-Hydroxyphenyl lignin (R04007, EC 1.11.1.21). Catalysed by catalase-peroxidase: SU5_0205.
- Coniferyl alcohol <=> Guaiacyl lignin (R02596, EC 1.11.1.21). Catalysed by catalase-peroxidase: SU5_0205.
- Sinapyl alcohol <=> Syringyl lignin (R03919, EC 1.11.1.21). Catalysed by catalase-peroxidase: SU5_0205.
- Itaconate <=> Itaconyl-CoA. ATP + Itaconate + CoA <=> ADP + Orthophosphate + Itaconyl-CoA (R02404, EC 6.2.1.5). Catalysed by succinyl-CoA synthetase alpha subunit: SU5_01418; succinyl-CoA synthetase beta subunit: SU5_01417.
- Itaconate <=> Itaconyl-CoA. Succinyl-CoA + Itaconate <=> Succinate + Itaconyl-CoA (R02407, EC 2.8.3.-). Catalysed by itaconate CoA-transferase: SU5_03616.
- Glycerone phosphate <=> Methylglyoxal. Glycerone phosphate <=> Methylglyoxal + Orthophosphate (R01016, EC 4.2.3.3). Catalysed by methylglyoxal synthase: SU5_01711.
- D-Ribulose 5-phosphate <=> D-Ribulose. ATP + D-Ribulose <=> ADP + D-Ribulose 5-phosphate (R01526, EC 2.7.1.16). Catalysed by L-ribulokinase: SU5_0736.
- GTP <=> GMP. GTP + H2O <=> GMP + Diphosphate (R00426, EC 3.6.1.9). Catalysed by nucleoside triphosphate diphosphatase: SU5_03435.
- GTP <=> Guanosine 3'-diphosphate 5'-triphosphate. ATP + GTP <=> AMP + Guanosine 3'-diphosphate 5'-triphosphate (R00429, EC 2.7.6.5). Catalysed by GTP pyrophosphokinase: SU5_03446; GTP diphosphokinase / guanosine-3',5'-bis(diphosphate) 3'-diphosphatase: SU5_04219.
- Guanosine 3'-diphosphate 5'-triphosphate <=> Guanosine 3',5'-bis(diphosphate). Guanosine 3'-diphosphate 5'-triphosphate + H2O <=> Guanosine 3',5'-bis(diphosphate) + Orthophosphate (R03409, EC 3.6.1.11, 3.6.1.40). Catalysed by exopolyphosphatase / guanosine-5'-triphosphate,3'-diphosphate pyrophosphatase: SU5_030, SU5_03102.
- Guanosine 3',5'-bis(diphosphate) <=> GDP. Guanosine 3',5'-bis(diphosphate) + H2O <=> GDP + Diphosphate (R00336, EC 3.1.7.2). Catalysed by GTP diphosphokinase / guanosine-3',5'-bis(diphosphate) 3'-diphosphatase: SU5_04219.
- GDP <=> GTP. GTP + Pyruvate <=> GDP + Phosphoenolpyruvate (R00430, EC 2.7.1.40). Catalysed by pyruvate kinase: SU5_01995, SU5_02499.
- GTP <=> 3',5'-Cyclic GMP. GTP <=> 3',5'-Cyclic GMP + Diphosphate (R00434, EC 4.6.1.1). Catalysed by adenylate cyclase, class 1: SU5_051.
- GMP <=> Guanosine. ATP + Guanosine <=> ADP + GMP (R01228, EC 2.7.1.73). Catalysed by inosine kinase: SU5_01185.
- Guanine <=> GMP. GMP + Diphosphate <=> Guanine + 5-Phospho-alpha-D-ribose 1-diphosphate (R01229, EC 2.4.2.22, 2.4.2.8). Catalysed by hypoxanthine phosphoribosyltransferase: SU5_0812; xanthine phosphoribosyltransferase: SU5_0953.
- Xanthine <=> Xanthosine 5'-phosphate. Xanthosine 5'-phosphate + Diphosphate <=> Xanthine + 5-Phospho-alpha-D-ribose 1-diphosphate (R02142, EC 2.4.2.22, 2.4.2.8). Catalysed by hypoxanthine phosphoribosyltransferase: SU5_0812; xanthine phosphoribosyltransferase: SU5_0953.
- Xanthosine 5'-phosphate <=> Xanthosine. Xanthosine 5'-phosphate + H2O <=> Xanthosine + Orthophosphate (R02719, EC 3.1.3.5). Catalysed by 5'-nucleotidase: SU5_01365; 5'/3'-nucleotidase: SU5_03408; 5'-nucleotidase / UDP-sugar diphosphatase: SU5_01188.
- Xanthosine <=> Xanthine. Xanthosine + Orthophosphate <=> Xanthine + alpha-D-Ribose 1-phosphate (R02297, EC 2.4.2.1). Catalysed by purine-nucleoside phosphorylase: SU5_03025; purine-nucleoside phosphorylase: SU5_0608; purine/pyrimidine-nucleoside phosphorylase: SU5_01083.
- dGTP <=> dGMP. dGTP + H2O <=> dGMP + Diphosphate (R01855, EC 3.6.1.-). Catalysed by XTP/dITP diphosphohydrolase: SU5_03602.
- dGTP <=> Deoxyguanosine. dGTP + H2O <=> Deoxyguanosine + Triphosphate (R01856, EC 3.1.5.1). Catalysed by dGTPase: SU5_0857.
- Deoxyguanosine <=> dGMP. dGMP + H2O <=> Deoxyguanosine + Orthophosphate (R01968, EC 3.1.3.5, 3.1.3.89). Catalysed by 5'-nucleotidase: SU5_01365; 5'/3'-nucleotidase: SU5_03408; 5'-deoxynucleotidase: SU5_02925; 5'-nucleotidase / UDP-sugar diphosphatase: SU5_01188.
- Deoxyguanosine <=> Guanine. Deoxyguanosine + Orthophosphate <=> Guanine + 2-Deoxy-D-ribose 1-phosphate (R01969, EC 2.4.2.1). Catalysed by purine-nucleoside phosphorylase: SU5_03025; purine-nucleoside phosphorylase: SU5_0608.
- GTP <=> dGTP. GTP + Formate <=> dGTP + CO2 + H2O (R11633, EC 1.1.98.6). Catalysed by ribonucleoside-triphosphate reductase (formate): SU5_0501.
- Dihydrofolate <=> Folate. Dihydrofolate + NAD+ <=> Folate + NADH + H+ (R02235, EC 1.5.1.3). Catalysed by dihydrofolate reductase: SU5_0721.
- Folate <=> Tetrahydrofolate. Tetrahydrofolate + 2 NAD+ <=> Folate + 2 NADH + 2 H+ (R00937, EC 1.5.1.3). Catalysed by dihydrofolate reductase: SU5_0721.
- Tetrahydrofolate <=> 10-Formyltetrahydrofolate. 10-Formyltetrahydrofolate + H2O <=> Formate + Tetrahydrofolate (R00944, EC 3.5.1.10). Catalysed by formyltetrahydrofolate deformylase: SU5_02363.
- Folinic acid <=> 5,10-Methenyltetrahydrofolate. ATP + Folinic acid + H+ <=> ADP + Orthophosphate + 5,10-Methenyltetrahydrofolate (R02301, EC 6.3.3.2). Catalysed by 5-formyltetrahydrofolate cyclo-ligase: SU5_03562.
- Tetrahydrofolate <=> 10-Formyltetrahydrofolate. L-Methionyl-tRNA + 10-Formyltetrahydrofolate <=> Tetrahydrofolate + N-Formylmethionyl-tRNA (R03940, EC 2.1.2.9). Catalysed by methionyl-tRNA formyltransferase: SU5_03885.
- Tetrahydrofolate <=> 5,10-Methenyltetrahydrofolate. 5'-Phosphoribosylglycinamide + 5,10-Methenyltetrahydrofolate + H2O <=> 5'-Phosphoribosyl-N-formylglycinamide + Tetrahydrofolate (R04326, EC 2.1.2.2). Catalysed by phosphoribosylglycinamide formyltransferase 1: SU5_03100.
- Folate <=> Tetrahydrofolate. Tetrahydrofolate + 2 NADP+ <=> Folate + 2 NADPH + 2 H+ (R00940, EC 1.5.1.3). Catalysed by dihydrofolate reductase: SU5_0721.
- Dihydrofolate <=> Folate. Dihydrofolate + NADP+ <=> Folate + NADPH + H+ (R02236, EC 1.5.1.3). Catalysed by dihydrofolate reductase: SU5_0721.
- Hydrogen sulfide <=> Thiosulfate. Thiosulfate + Menaquinol <=> Sulfite + Hydrogen sulfide + Menaquinone (R10149, EC 1.8.5.5). Catalysed by thiosulfate reductase / polysulfide reductase chain A: SU5_02659; thiosulfate reductase electron transport protein: SU5_02658; thiosulfate reductase cytochrome b subunit: SU5_02657.
- Thiosulfate <=> Sulfite. Thiosulfate + Cyanide ion <=> Sulfite + Thiocyanate (R01931, EC 2.8.1.1). Catalysed by thiosulfate/3-mercaptopyruvate sulfurtransferase: SU5_03130; thiosulfate sulfurtransferase: SU5_03999; thiosulfate sulfurtransferase: SU5_02295.
- P1,P4-Bis(5'-adenosyl)tetraphosphate <=> ADP. P1,P4-Bis(5'-adenosyl)tetraphosphate + H2O <=> 2 ADP (R00125, EC 3.6.1.41). Catalysed by bis(5'-nucleosyl)-tetraphosphatase (symmetrical): SU5_0722.
